Cardiolipin Biosynthesis CL(18:0/22:6(4Z,7Z,10Z,13Z,16Z,19Z)/20:3(11Z,14Z,17Z)/20:5(5Z,8Z,11Z,14Z,17Z)) (SMP0213736)

Organism: Homo sapiens
Category: Metabolite Pathway / Metabolic

Description
Cardiolipin (CL) is an important component of the inner mitochondrial membrane where it constitutes about 20% of the total lipid composition. It is essential for the optimal function of numerous enzymes that are involved in mitochondrial energy metabolism (Wikipedia). Cardiolipin biosynthesis occurs mainly in the mitochondria, but there also exists an alternative synthesis route for CDP-diacylglycerol that takes place in the endoplasmic reticulum. This second route may supplement this pathway. All membrane-localized enzymes are coloured dark green in the image. First, dihydroxyacetone phosphate (or glycerone phosphate) from glycolysis is used by the cytosolic enzyme glycerol-3-phosphate dehydrogenase [NAD(+)] to synthesize sn-glycerol 3-phosphate. Second, the mitochondrial outer membrane enzyme glycerol-3-phosphate acyltransferase esterifies an acyl-group to the sn-1 position of sn-glycerol 3-phosphate to form 1-acyl-sn-glycerol 3-phosphate (lysophosphatidic acid or LPA). Third, the enzyme 1-acyl-sn-glycerol-3-phosphate acyltransferase converts LPA into phosphatidic acid (PA or 1,2-diacyl-sn-glycerol 3-phosphate) by esterifying an acyl-group to the sn-2 position of the glycerol backbone. PA is then transferred to the inner mitochondrial membrane to continue cardiolipin synthesis. Fourth, magnesium-dependent phosphatidate cytidylyltransferase catalyzes the conversion of PA into CDP-diacylglycerol. Fifth, CDP-diacylglycerol--glycerol-3-phosphate 3-phosphatidyltransferase synthesizes phosphatidylglycerophosphate (PGP). Sixth, phosphatidylglycerophosphatase and protein-tyrosine phosphatase dephosphorylates PGP to form phosphatidylglycerol (PG). Last, cardiolipin synthase catalyzes the synthesis of cardiolipin by transferring a phosphatidyl group from a second CDP-diacylglycerol to PG. It requires a divalent metal cation cofactor.

Reactions among these elements
1. Dihydroxyacetone phosphate + NADH => Glycerol 3-phosphate + NAD; catalyst: Glycerol-3-phosphate dehydrogenase [NAD(+)], cytoplasmic (GPD1)
2. LysoPA(18:0/0:0) + Docosahexaenoyl-CoA => PA(18:0/22:6(4Z,7Z,10Z,13Z,16Z,19Z)) + Coenzyme A; catalyst: 1-Acyl-sn-glycerol-3-phosphate acyltransferase epsilon (AGPAT5)
3. Cytidine triphosphate + PA(18:0/22:6(4Z,7Z,10Z,13Z,16Z,19Z)) => Pyrophosphate + CDP-DG(18:0/22:6(4Z,7Z,10Z,13Z,16Z,19Z)); catalyst: Phosphatidate cytidylyltransferase 2 (CDS2)
4. CDP-DG(18:0/22:6(4Z,7Z,10Z,13Z,16Z,19Z)) + Glycerol 3-phosphate => PGP(18:0/22:6(4Z,7Z,10Z,13Z,16Z,19Z)) + Cytidine monophosphate; catalyst: CDP-diacylglycerol--glycerol-3-phosphate 3-phosphatidyltransferase, mitochondrial (PGS1)

Proteins
Glycerol-3-phosphate dehydrogenase [NAD(+)], cytoplasmic (GPD1, P21695); 1-Acyl-sn-glycerol-3-phosphate acyltransferase epsilon (AGPAT5, Q9NUQ2); Phosphatidate cytidylyltransferase 2 (CDS2, O95674); CDP-diacylglycerol--glycerol-3-phosphate 3-phosphatidyltransferase, mitochondrial (PGS1, Q32NB8); Phosphatidylglycerophosphatase and protein-tyrosine phosphatase 1 (PTPMT1, Q8WUK0); Cardiolipin synthase (CRLS1, Q9UJA2); Glycerol-3-phosphate acyltransferase

Genes in the diagram
GPAM

Metabolites
CDP-DG(18:0/22:6(4Z,7Z,10Z,13Z,16Z,19Z)); Coenzyme A; Cytidine monophosphate; Cytidine triphosphate; Dihydroxyacetone phosphate; Docosahexaenoyl-CoA; Glycerol 3-phosphate; Heptadecanoyl-CoA; Hydrogen Ion; LysoPA(18:0/0:0); NAD; NADH; PA(18:0/22:6(4Z,7Z,10Z,13Z,16Z,19Z)); PG(16:0/16:0); PGP(18:0/22:6(4Z,7Z,10Z,13Z,16Z,19Z)); Phosphate; Pyrophosphate; Water

References
PMID 16678169, PMID 21173190, PMID 22409430, PMID 18238778, PMID 16460752, PMID 24549054, PMID 7772607, PMID 14702039, PMID 17974005